R_gnavus (DriesClose/Validation-PaRMMoSaHN): genome-scale metabolic model of an organism or community that the file does not name (continued)
- adenosylcobalamin biosynthesis from adenosylcobinamide-GDP II: 4, 1
- thiazole component of thiamine diphosphate biosynthesis I: 4, 6
- THIAZOLE-SYN-GS1: 4, 6
- ferulate and sinapate biosynthesis: 4, 1
- iso-bile acids biosynthesis II: 4, 4
- brassinolide biosynthesis II: 4, 2
- brassinolide biosynthesis I: 4, 2
- superoxide radicals degradation: 3, 2
- methanol oxidation to formaldehyde IV: 3, 2
- PWY2: 3, 2
- tetrapyrrole biosynthesis I (from glutamate): 3, 3
- ATP biosynthesis: 3, 23
- molybdenum cofactor biosynthesis: 3, 29
- arsenate detoxification I: 3, 29
- carbon tetrachloride degradation II: 3, 4
- polyphosphate metabolism: 3, 2
- pyridoxal 5'-phosphate salvage I: 3, 1
- pyridoxal 5'-phosphate salvage II (plants): 3, 1
- ethylene biosynthesis I (plants): 3, 2
- methylgallate degradation: 3, 3
- protocatechuate degradation I (meta-cleavage pathway): 3, 3
- PWY-8443: 3, 4
- L-serine degradation: 3, 2
- 2-deoxy-D-ribose degradation I: 3, 3
- tetracenomycin C biosynthesis: 3, 3
- curacin A biosynthesis: 3, 3
- acetate conversion to acetyl-CoA: 3, 0
- lupulone and humulone biosynthesis: 3, 0
- colupulone and cohumulone biosynthesis: 3, 0
- adlupulone and adhumulone biosynthesis: 3, 0
- PWY-8328: 3, 0
- L-ornithine biosynthesis II: 3, 2
- L-alanine degradation II (to D-lactate): 3, 4
- 4-aminobutanoate degradation V: 3, 4
- L-glutamine biosynthesis I: 3, 1
- L-aspartate degradation II (aerobic): 3, 1
- L-aspartate degradation III (anaerobic): 3, 1
- glutaminyl-tRNAgln biosynthesis via transamidation: 3, 3
- UDP-alpha-D-galactose biosynthesis: 3, 1
- trehalose degradation II (cytosolic): 3, 2
- trehalose degradation IV: 3, 2
- trans-4-hydroxy-L-proline degradation I: 3, 4
- ectoine biosynthesis: 3, 3
- norspermidine biosynthesis: 3, 3
- dipicolinate biosynthesis: 3, 3
- L-ornithine degradation II (Stickland reaction): 3, 2
- L-homocysteine biosynthesis: 3, 3
- S-methyl-5-thio-alpha-D-ribose 1-phosphate degradation II: 3, 3
- S-methyl-5-thio-alpha-D-ribose 1-phosphate degradation III: 3, 3
- L-tyrosine degradation IV (to 4-methylphenol): 3, 2
- L-histidine degradation V: 3, 3
- PWY-8086-GS: 3, 4
- mannitol cycle: 3, 1
- sucrose degradation VII (sucrose 3-dehydrogenase): 3, 1
- sucrose degradation I (sucrose phosphotransferase): 3, 1
- CMP-legionaminate biosynthesis I: 3, 2
- beta-alanine biosynthesis II: 3, 3
- formate assimilation into 5,10-methylenetetrahydrofolate: 3, 2
- formaldehyde oxidation VII (THF pathway): 3, 1
- glycine betaine degradation II (mammalian): 3, 2
- L-methionine salvage from L-homocysteine: 3, 1
- aliphatic glucosinolate biosynthesis, side chain elongation cycle: 3, 1
- ribose phosphorylation: 3, 2
- D-glucosaminate degradation: 3, 3
- lactose and galactose degradation I: 3, 11
- inosine-5'-phosphate biosynthesis II: 3, 2
- IMPSYN-HIGH-HCO3: 3, 2
- L-isoleucine degradation I: 3, 1
- phosphopantothenate biosynthesis III (archaebacteria): 3, 2
- L-rhamnose degradation II: 3, 1
- L-threonine biosynthesis: 3, 1
- L-serine biosynthesis I: 3, 2
- trehalose biosynthesis IV: 3, 1
- stellatic acid biosynthesis: 3, 1
- L-tyrosine biosynthesis II: 3, 3
- L-tyrosine biosynthesis III: 3, 3
- L-idonate degradation: 3, 6
- D-glucarate degradation I: 3, 2
- N-acetylneuraminate and N-acetylmannosamine degradation II: 3, 1
- L-arginine degradation IX (arginine:pyruvate transaminase pathway): 3, 4
- retinoate biosynthesis I: 3, 2
- salicortin biosynthesis: 3, 2
- fucose degradation: 3, 5
- dTDP-4-O-demethyl-beta-L-noviose biosynthesis: 3, 3
- dTDP-L-daunosamine biosynthesis: 3, 3
- dTDP-sibirosamine biosynthesis: 3, 3
- allantoin degradation to ureidoglycolate I (urea producing): 3, 2
- allantoin degradation to ureidoglycolate II (ammonia producing): 3, 2
- cyanide detoxification I: 3, 0
- cyanide degradation: 3, 0
- phosphopantothenate biosynthesis II: 3, 1
- biotin biosynthesis from 8-amino-7-oxononanoate I: 3, 2
- factor 430 biosynthesis: 3, 1
- L-ascorbate degradation I (bacterial, anaerobic): 3, 2
- luteolinidin 5-O-glucoside biosynthesis: 3, 1
- apigeninidin 5-O-glucoside biosynthesis: 3, 1
- 4-amino-2-methyl-5-diphosphomethylpyrimidine biosynthesis: 3, 2
- adenosylcobinamide-GDP biosynthesis from cobyrinate a,c-diamide: 3, 2
- thiazole component of thiamine diphosphate biosynthesis II: 3, 5
- mannitol degradation II: 3, 1
- thioredoxin pathway: 3, 2
- pyruvate fermentation to butanoate: 3, 3
- incomplete reductive TCA cycle: 3, 3
- pyruvate fermentation to acetone: 3, 3
- pyruvate fermentation to hexanol (engineered): 3, 3
- PWY-8275: 3, 3
- glutathione-glutaredoxin redox reactions: 3, 0
- lychnose and isolychnose biosynthesis: 2, 1
- stellariose and mediose biosynthesis: 2, 1
- tetrapyrrole biosynthesis II (from glycine): 2, 2
- PWY2B4Q-9: 2, 23
- arsenate detoxification III (mycothiol): 2, 28
- oleandomycin activation/inactivation: 2, 23
- arsenate detoxification II: 2, 28
- roxarsone degradation I: 2, 28
- PWY-8421: 2, 23
- PWY-8422: 2, 23
- PWY-8423: 2, 23
- PI-ABC-TRANS: 2, 24
- NA-F0F1ATPSYN: 2, 23
- CO2 fixation into oxaloacetate (anaplerotic): 2, 0
- NAD biosynthesis III (from nicotinamide): 2, 1
- NAD salvage pathway IV (from nicotinamide riboside): 2, 1
- flavin biosynthesis II (archaea): 2, 2
- flavin biosynthesis III (fungi): 2, 1
- flavin biosynthesis IV (mammalian): 2, 1
- flavin biosynthesis I (bacteria and plants): 2, 1
- L-methionine degradation I (to L-homocysteine): 2, 1
- 2'-deoxymugineic acid phytosiderophore biosynthesis: 2, 1
- S-adenosyl-L-methionine biosynthesis: 2, 1
- spermine biosynthesis: 2, 1
- spermidine biosynthesis III: 2, 2
- L-carnitine degradation III: 2, 3
- L-malate degradation II: 2, 3
- hypoglycin biosynthesis: 2, 3
- L-threonine degradation V: 2, 3
- 2-aminoethylphosphonate degradation I: 2, 2
- 2-hydroxypenta-2,4-dienoate degradation: 2, 2
- triethylamine degradation: 2, 2
- sulfoacetaldehyde degradation IV: 2, 2
- L-lysine fermentation to acetate and butanoate: 2, 2
- gallate degradation III (anaerobic): 2, 2
- acetate and ATP formation from acetyl-CoA I: 2, 2
- sulfoacetaldehyde degradation I: 2, 3
- pyruvate fermentation to acetate II: 2, 2
- sulfolactate degradation II: 2, 3
- L-glutamate biosynthesis II: 2, 8
- L-glutamate degradation X: 2, 8
- L-glutamine degradation I: 2, 2
- L-glutamate biosynthesis I: 2, 2
- L-arabinose degradation III: 2, 3
- D-arabinose degradation III: 2, 2
- D-galactarate degradation II: 2, 2
- D-xylose degradation III: 2, 3
- D-xylose degradation V: 2, 3
- L-lysine degradation V: 2, 2
- 3-dehydroquinate biosynthesis II (archaea): 2, 2
- spermidine biosynthesis II: 2, 2
- grixazone biosynthesis: 2, 2
- L-methionine biosynthesis IV: 2, 2
- platensimycin biosynthesis: 2, 2
- cremeomycin biosynthesis: 2, 2
- PWY-6559-2: 2, 2
- L-asparagine biosynthesis I: 2, 3
- L-glutamate degradation IX (via 4-aminobutanoate): 2, 2
- L-arginine degradation III (arginine decarboxylase/agmatinase pathway): 2, 3
- putrescine biosynthesis I: 2, 3
- N-3-oxalyl-L-2,3-diaminopropanoate biosynthesis: 2, 2
- ascorbate glutathione cycle: 2, 0
- ascorbate recycling (cytosolic): 2, 0
- L-ascorbate degradation III: 2, 0
- L-tryptophan degradation VIII (to tryptophol): 2, 1
- L-tyrosine degradation II: 2, 1
- 4-hydroxyphenylpyruvate biosynthesis: 2, 1
- atromentin biosynthesis: 2, 1
- indole-3-acetate biosynthesis VI (bacteria): 2, 1
- L-tyrosine degradation I: 2, 1
- pyruvate fermentation to lactate: 2, 1
- methanofuran biosynthesis: 2, 1
- hydroxycinnamic acid tyramine amides biosynthesis: 2, 1
- (S)-reticuline biosynthesis II: 2, 1
- octopamine biosynthesis: 2, 1
- Amaryllidacea alkaloids biosynthesis: 2, 1
- glycine biosynthesis IV: 2, 1
- chitin degradation I (archaea): 2, 1
- urea degradation I: 2, 1
- CDP-diacylglycerol biosynthesis II: 2, 1
- CDP-diacylglycerol biosynthesis I: 2, 1
- CDP-diacylglycerol biosynthesis III: 2, 1
- PWY3: 2, 2
- putrescine degradation IV: 2, 1
- putrescine degradation V: 2, 1
- beta-alanine degradation II: 2, 1
- PWY-8120: 2, 3
- glycine biosynthesis I: 2, 1
- acridone alkaloid biosynthesis: 2, 2
- 4-hydroxy-2(1H)-quinolone biosynthesis: 2, 2
- D-galactonate degradation: 2, 3
- pyrimidine ribonucleosides salvage III: 2, 1
- nitric oxide biosynthesis II (mammals): 2, 2
- canavanine biosynthesis: 2, 2
- mevalonate pathway II (archaea): 2, 0
- isoprene biosynthesis II (engineered): 2, 0
- mevalonate pathway III (archaea): 2, 0
- mevalonate pathway IV (archaea): 2, 0
- mevalonate pathway I: 2, 0
- pyruvate fermentation to butanol II (engineered): 2, 2
- 4-hydroxymandelate degradation: 2, 0
- 4-hydroxybenzoate biosynthesis IV (plants): 2, 0
- L-serine biosynthesis II: 2, 2
- S-methyl-5'-thioadenosine degradation II: 2, 1
- 5'-deoxyadenosine degradation I: 2, 1
- lactate biosynthesis (archaea): 2, 1
- aminopropanol phosphate biosynthesis II: 2, 3
- Rapoport-Luebering glycolytic shunt: 2, 1
- alginate degradation: 2, 2
- 2-deoxy-D-glucose 6-phosphate degradation: 2, 3
- trehalose degradation VI (periplasmic): 2, 1
- xylitol degradation: 2, 5
- succinate fermentation to butanoate: 2, 3
- L-histidine degradation III: 2, 1
- tetrahydrofolate salvage from 5,10-methenyltetrahydrofolate: 2, 2
- trans, trans-farnesyl diphosphate biosynthesis: 2, 1
- 4-aminobenzoate biosynthesis: 2, 2
- nicotinate degradation III: 2, 3
- caffeine degradation III (bacteria, via demethylation): 2, 4
- theophylline degradation: 2, 4
- 3-dehydroquinate biosynthesis I: 2, 2
- propanoyl CoA degradation I: 2, 1
- L-lysine degradation XI (mammalian): 2, 2
- chlorogenic acid biosynthesis I: 2, 1
- curcuminoid biosynthesis: 2, 1
- scopoletin biosynthesis: 2, 1
- coumarins biosynthesis (engineered): 2, 1
- phenylpropanoids methylation (ice plant): 2, 1
- avenanthramide biosynthesis: 2, 1
- GDP-L-fucose biosynthesis II (from L-fucose): 2, 1
- L-arginine degradation VIII (arginine oxidase pathway): 2, 3
- L-arginine degradation XII: 2, 3
- methyl phomopsenoate biosynthesis: 2, 1
- fructose degradation: 2, 4
- L-lysine degradation III: 2, 2
- L-lysine degradation IV: 2, 2
- dTDP-D-forosamine biosynthesis: 2, 2
- dTDP-D-desosamine biosynthesis: 2, 2
- dTDP-3-acetamido-alpha-D-fucose biosynthesis: 2, 2
- dTDP-D-olivose, dTDP-D-oliose and dTDP-D-mycarose biosynthesis: 2, 2
- dTDP-L-olivose biosynthesis: 2, 2
- dTDP-L-mycarose biosynthesis: 2, 2
- dTDP-L-megosamine biosynthesis: 2, 2
- dTDP-D-beta-fucofuranose biosynthesis: 2, 2
- dTDP-N-acetylthomosamine biosynthesis: 2, 2
- dTDP-N-acetylviosamine biosynthesis: 2, 2
- dTDP-3-acetamido-3,6-dideoxy-alpha-D-glucose biosynthesis: 2, 2
- dTDP-6-deoxy-alpha-D-allose biosynthesis: 2, 2
- dTDP-alpha-D-mycaminose biosynthesis: 2, 2
- dTDP-beta-L-4-epi-vancosamine biosynthesis: 2, 2
- dTDP-beta-L-digitoxose biosynthesis: 2, 2
- dTDP-D-ravidosamine and dTDP-4-acetyl-D-ravidosamine biosynthesis: 2, 2
- heme degradation I: 2, 2
- 1,2-propanediol biosynthesis from lactate (engineered): 2, 3
- C20 prostanoid biosynthesis: 2, 2
- calystegine biosynthesis: 2, 1
- coenzyme A biosynthesis II (eukaryotic): 2, 2
- biotin biosynthesis from 8-amino-7-oxononanoate II: 2, 1
- biotin biosynthesis from 8-amino-7-oxononanoate III: 2, 1
- thiamine diphosphate biosynthesis II (Bacillus): 2, 1
- thiamine diphosphate biosynthesis I (E. coli): 2, 1
- thiamine diphosphate biosynthesis III (Staphylococcus): 2, 1
- thiamine diphosphate biosynthesis IV (eukaryotes): 2, 1
- L-proline degradation I: 2, 1
- phytate degradation I: 2, 1
- hydroxymethylpyrimidine salvage: 2, 1
- morphine biosynthesis: 2, 2
- L-selenocysteine biosynthesis I (bacteria): 2, 2
- L-selenocysteine biosynthesis II (archaea and eukaryotes): 2, 2
- L-rhamnose degradation III: 2, 1
- anthranilate degradation II (aerobic): 2, 3
- 2FLHYD: 2, 3
- clavulanate biosynthesis: 2, 3
- adenosylcobinamideGDP salvage from cobinamide II: 2, 1
- candicidin biosynthesis: 2, 1
- FD-NADH-OXIDO: 2, 1
- NADH to cytochrome bo oxidase electron transfer II: 2, 1
- NADH to cytochrome bd oxidase electron transfer II: 2, 1
- nitrate reduction VIIIb (dissimilatory): 2, 1
- aerobic respiration II (cytochrome c) (yeast): 2, 1
- menaquinol-4 biosynthesis II: 2, 1
- hydrogen production VI: 2, 1
- polymyxin resistance: 2, 2
- glycogen biosynthesis II (from UDP-D-Glucose): 2, 1
- glycolate and glyoxylate degradation II: 2, 0
- glycolate and glyoxylate degradation III: 2, 0
- L-alanine biosynthesis III: 2, 3
- molybdopterin biosynthesis: 2, 3
- [2Fe-2S] iron-sulfur cluster biosynthesis: 2, 3
- tRNA-uridine 2-thiolation and selenation (bacteria): 2, 3
- bis(guanylyl molybdopterin) cofactor sulfurylation: 2, 3
- cytidylyl molybdenum cofactor sulfurylation: 2, 3
- INULIN-DEGRADATION: 2, 2
- sulfoquinovose degradation I: 2, 3
- sulfoquinovose degradation VI: 2, 3
- pyruvate fermentation to acetoin III: 1, 2
- pyruvate fermentation to acetate VIII: 1, 2
- acetaldehyde biosynthesis II: 1, 2
- pyruvate decarboxylation to acetyl CoA: 1, 2
- alkylnitronates degradation: 1, 2
- dipyrromethane cofactor biosynthesis: 1, 1
- L-glutamate biosynthesis IV: 1, 7
- L-glutamine degradation II: 1, 7
- cyanate degradation: 1, 0
- guadinomine B biosynthesis: 1, 1
- aminopropylcadaverine biosynthesis: 1, 0
- D-malate degradation: 1, 1
- gentisate degradation II: 1, 1
- L-glutamate degradation I: 1, 1
- ethene biosynthesis IV (engineered): 1, 1
- L-glutamate biosynthesis III: 1, 7
- L-alanine degradation III: 1, 2
- L-alanine biosynthesis II: 1, 2
- trans-4-hydroxy-L-proline degradation II: 1, 1
- D-galacturonate degradation II: 1, 1
- D-glucarate degradation II: 1, 1
- D-glucuronate degradation II: 1, 1
- L-lyxonate degradation: 1, 1
- FeMo cofactor biosynthesis: 1, 0
- oxalate degradation IV: 1, 1
- UDP-beta-L-rhamnose biosynthesis: 1, 1
- glycine degradation (Stickland reaction): 1, 1
- glycine biosynthesis III: 1, 1
- L-alanine degradation I: 1, 1
- ansatrienin biosynthesis: 1, 1
- PWY-8072: 1, 1
- UDP-N-acetyl-D-galactosamine biosynthesis I: 1, 1
- teichuronic acid biosynthesis (B. subtilis 168): 1, 1
- L-asparagine biosynthesis II: 1, 3
- L-asparagine degradation I: 1, 1
- PWY-8402: 1, 1
- beta-alanine biosynthesis III: 1, 1
- sulfite oxidation II: 1, 1
- 5,6-dimethylbenzimidazole biosynthesis I (aerobic): 1, 1
- roseoflavin biosynthesis: 1, 1
- PWY4: 1, 0
- L-arginine degradation IV (arginine decarboxylase/agmatine deiminase pathway): 1, 2
- arginine dependent acid resistance: 1, 2
- putrescine biosynthesis II: 1, 2
- D-cycloserine biosynthesis: 1, 1
- vancomycin resistance II: 1, 1
- PWY-8140: 1, 1
- betanidin degradation: 1, 2
- matairesinol biosynthesis: 1, 2
- sesamin biosynthesis: 1, 2
- justicidin B biosynthesis: 1, 2
- baicalein degradation (hydrogen peroxide detoxification): 1, 2
- xanthommatin biosynthesis: 1, 2
- staphyloferrin A biosynthesis: 1, 1
- secologanin and strictosidine biosynthesis: 1, 1
- hydroxycinnamic acid serotonin amides biosynthesis: 1, 1
- beta-carboline biosynthesis: 1, 1
- psilocybin biosynthesis: 1, 1
- L-homophenylalanine biosynthesis: 1, 2
- vancomycin resistance I: 1, 1
- PWY-8274: 1, 1
- jadomycin biosynthesis: 1, 2
- L-cysteine degradation II: 1, 2
- glycerol-3-phosphate shuttle: 1, 1
- phosphatidate biosynthesis (yeast): 1, 1
- glycerol degradation I: 1, 3
- L-cysteine degradation III: 1, 1
- L-cysteine biosynthesis VIII (Thermococcus kodakarensis): 1, 1
- beta-alanine degradation I: 1, 1
- nicotine degradation I (pyridine pathway): 1, 1
- 4-aminobutanoate degradation I: 1, 1
- 4-aminobutanoate degradation III: 1, 1
- 4-aminobutanoate degradation II: 1, 1
- pyruvate fermentation to propanoate I: 1, 1
- 2-methylcitrate cycle I: 1, 1
- 2-methylcitrate cycle II: 1, 1
- pyrimidine nucleobases salvage I: 1, 1
- glycerol degradation V: 1, 2
- glycerol degradation II: 1, 2
- L-glucose degradation: 1, 1
- D-tagatose degradation: 1, 2
- L-histidine degradation IV: 1, 1
- imidazole-lactate degradation: 1, 1
- cannabinoid biosynthesis: 1, 0
- 2-methyl-branched fatty acid beta-oxidation: 1, 0
- valproate beta-oxidation: 1, 0
- aldoxime degradation: 1, 0
- L-citrulline degradation: 1, 1
- S-methyl-5'-thioadenosine degradation IV: 1, 1
- S-methyl-5'-thioadenosine degradation I: 1, 1
- L-lactaldehyde degradation (aerobic): 1, 0
- L-threonine degradation II: 1, 1
- UDP-beta-L-arabinose biosynthesis I (from UDP-alpha-D-xylose): 1, 1
- 2,3-dihydroxybenzoate biosynthesis: 1, 1
- ribitol degradation: 1, 2
- succinoglycan biosynthesis: 1, 2
- Salmonella enterica serotype O:4 O antigen biosynthesis (group B1): 1, 2
- Salmonella enterica serotype O:8 O antigen biosynthesis: 1, 2
- Salmonella enterica serotype O:9 O antigen biosynthesis: 1, 2
- Salmonella enterica serotype O:3,10 O antigen biosynthesis: 1, 2
- Salmonella enterica serotype O:9,46 O antigen biosynthesis: 1, 2
- Salmonella enterica serotype O:2 O antigen biosynthesis: 1, 2
- Salmonella enterica serotype O:9,46,27 O antigen biosynthesis: 1, 2
- Porphyromonas gingivalis O-LPS antigen biosynthesis: 1, 2
- methylamine degradation II: 1, 1
- acrylate degradation: 1, 2
- myo-inositol degradation I: 1, 2
- D-arabitol degradation: 1, 4
- D-xylose degradation I: 1, 4
- geranyl diphosphate biosynthesis: 1, 1
- (3S)-linalool biosynthesis: 1, 1
- linalool biosynthesis I: 1, 1
- ipsdienol biosynthesis: 1, 1
- viridicatumtoxin biosynthesis: 1, 1
- (3R)-linalool biosynthesis: 1, 1
- drosopterin and aurodrosopterin biosynthesis: 1, 1
- taurine biosynthesis I: 1, 1
- taurine degradation III: 1, 1
- bacilysin biosynthesis: 1, 1
- chloramphenicol biosynthesis: 1, 2
- 3-dimethylallyl-4-hydroxybenzoate biosynthesis: 1, 1
- D-gluconate degradation: 1, 5
- beta-(1,4)-mannan degradation: 1, 1
- beta-1,4-D-mannosyl-N-acetyl-D-glucosamine degradation: 1, 1
- androgen biosynthesis: 1, 2
- 11-oxyandrogens biosynthesis: 1, 2
- shikimate degradation II: 1, 2
- D-glucuronate degradation I: 1, 1
- oxalate degradation II: 1, 1
- oxalate degradation III: 1, 1
- oxalate degradation VI: 1, 1
- L-lysine degradation II (L-pipecolate pathway): 1, 1
- L-arginine degradation XI: 1, 1
- geranylgeranyl diphosphate biosynthesis: 1, 1
- fusicoccin A biosynthesis: 1, 1
- plaunotol biosynthesis: 1, 1
- paspaline biosynthesis: 1, 1
- brassicicene C biosynthesis: 1, 1
- ophiobolin F biosynthesis: 1, 1
- beta-alanine biosynthesis I: 1, 1
- N-methyl-Δ1-pyrrolinium cation biosynthesis: 1, 1
- cyclohexanol degradation: 1, 1
- methylglyoxal degradation II: 1, 2
- DIBOA-glucoside biosynthesis: 1, 2
- (S,S)-butanediol degradation: 1, 1
- (S,S)-butanediol biosynthesis: 1, 1
- D-xylose degradation VI: 1, 2
- L-arabinose degradation V: 1, 2
- phenylethylamine degradation II: 1, 1
- styrene degradation: 1, 1
- phenylethanol degradation: 1, 1
- capsiconiate biosynthesis: 1, 4
- L-ascorbate biosynthesis III: 1, 1
- 2-keto-L-gulonate biosynthesis: 1, 1
- D-galactose degradation II: 1, 0
- (R,R)-butanediol degradation: 1, 1
- (R,R)-butanediol biosynthesis: 1, 1
- D-arabinose degradation IV: 1, 1
- gallate biosynthesis: 1, 1
- quinate degradation I: 1, 1
- beta-pyrazole-1-ylalanine biosynthesis: 1, 1
- creatinine degradation II: 1, 2
- L-carnitine biosynthesis: 1, 1
- ethylene biosynthesis II (microbes): 1, 0
- indolmycin biosynthesis: 1, 0
- phytate degradation II: 1, 1
- D-myo-inositol (1,3,4)-trisphosphate biosynthesis: 1, 1
- mimosine biosynthesis: 1, 1
- L-arginine degradation II (AST pathway): 1, 1
- 4-aminobenzoate biosynthesis II: 1, 1
- PYR-TO-BUT-NADPH: 1, 2
- toluene degradation to benzoyl-CoA (anaerobic): 1, 1
- taurine degradation I: 1, 1
- (4S)-carveol and (4S)-dihydrocarveol degradation: 1, 1
- (4S)-carvone biosynthesis: 1, 1
- aminopropanol phosphate biosynthesis I: 1, 2
- heme b biosynthesis II (oxygen-independent): 1, 1
- 3,8-divinyl-chlorophyllide a biosynthesis II (anaerobic): 1, 1
- pyoverdine I biosynthesis: 1, 1
- rhizobactin 1021 biosynthesis: 1, 1
- ectoine degradation: 1, 1
- baumannoferrin biosynthesis: 1, 1
- pyridoxal 5'-phosphate biosynthesis II: 1, 2
- mycobactin biosynthesis: 1, 4
- fatty acid biosynthesis (plant mitochondria): 1, 4
- mupirocin biosynthesis: 1, 4
- bryostatin biosynthesis: 1, 4
- pederin biosynthesis: 1, 4
- PWY-8438: 1, 4
- L-glutamate biosynthesis V: 1, 1
- PYR-ACCOA-FROX: 1, 0
- 2-oxobutanoate degradation II: 1, 3
- NADH to cytochrome bd oxidase electron transfer I: 1, 1
- NADH to cytochrome bo oxidase electron transfer I: 1, 1
- aerobic respiration I (cytochrome c): 1, 1
- aerobic respiration III (alternative oxidase pathway): 1, 1
- Fe(II) oxidation: 1, 1
- galactolipid biosynthesis I: 1, 1
- starch degradation IV: 1, 3
- queuosine biosynthesis: 1, 1
- queuosine biosynthesis III (queuosine salvage): 1, 1
- L-cysteine biosynthesis II (tRNA-dependent): 1, 1
- phospholipid remodeling (phosphatidylcholine, yeast): 1, 1
- diacylglycerol and triacylglycerol biosynthesis: 1, 1
- L-ascorbate biosynthesis I (L-galactose pathway): 1, 1
- 2-O-alpha-mannosyl-D-glycerate degradation: 1, 1
- 2-deoxy-D-ribose degradation II: 1, 1
- malonate degradation I (biotin-independent): 1, 1
- pyruvate to cytochrome bo oxidase electron transfer: 1, 2
- pyruvate to cytochrome bd oxidase electron transfer: 1, 2
- L-malate degradation I: 1, 1
- proline to cytochrome bo oxidase electron transfer: 1, 1
- (5R)-carbapenem carboxylate biosynthesis: 1, 1
- L-homomethionine biosynthesis: 1, 1
- dimethylsulfoniopropanoate biosynthesis III (algae and phytoplankton): 1, 1
- ethylene biosynthesis III (microbes): 1, 1
- conversion of succinate to propanoate: 1, 3
- uracil degradation III: 1, 2
- tRNA splicing I: 1, 0
- choline degradation III: 1, 1
- 5,6-dimethylbenzimidazole biosynthesis II (anaerobic): 1, 1
- PWY-8095: 1, 1
- PWY-8096: 1, 1
- PWY-8097: 1, 1
- tetrahydromethanopterin biosynthesis: 1, 1
- sulfoquinovosyl diacylglycerides and sulfoquinovosyl glycerol degradation: 1, 1
- NADP-RED-FD-NADH: 1, 1
- NA-TRANSLOCATING-RNF: 1, 6
- (1,4)-beta-D-xylan degradation: 1, 1

Biomass reaction Bacterial Gram-positive biomass reaction: 36.5027 H2O + 0.0051655 TPP + 41.3099 ATP + 0.0051655 NAD + 0.302882 L-Glutamate + 0.302882 L-Glutamine + 0.0051655 NADP + 0.0434227 UTP + 0.0051655 FAD + 0.0051655 Pyridoxal phosphate + 0.131708 L-Methionine + 0.0051655 S-Adenosyl-L-methionine + 0.0051655 CoA + 0.25153 L-Serine + 0.310489 L-Alanine + 0.065235 GTP + 0.172124 L-Aspartate + 0.475006 Glycine + 0.37563 L-Lysine + 0.172124 L-Asparagine + 0.00729445 Sulfate + 0.0051655 Riboflavin + 0.224427 L-Arginine + 0.0401912 CTP + 0.063239 L-Tryptophan + 0.204457 L-Phenylalanine + 0.128855 L-Tyrosine + 0.216819 L-Threonine + 0.0660919 L-Cysteine + 0.0051655 Tetrahydrofolate + 0.0051655 10-Formyltetrahydrofolate + 0.0051655 5-Methyltetrahydrofolate + 0.403208 L-Leucine + 0.0142772 dATP + 0.0051655 Putrescine + 0.0950963 L-Histidine + 0.357086 L-Valine + 0.186864 L-Proline + 0.0277901 dGTP + 0.0051655 Spermidine + 0.0142772 TTP + 0.313818 L-Isoleucine + 0.0277901 dCTP + 0.0051655 Siroheme + 0.00729445 Fe2+ + 0.0051655 Calomide + 0.00189232 Bactoprenyl diphosphate + 0.00729445 Co2+ + 0.0051655 Heme + 0.00729445 Mn2+ + 0.00729445 Zn2+ + 0.00729445 fe3 + 0.0051655 ACP + 0.00729445 Ca2+ + 0.00729445 Cu2+ + 0.00729445 K+ + 0.0051655 GSH + 0.00729445 Cl- + 0.00729445 Mg + 0.00868943 phosphatidylethanolamine dioctadecanoyl + 0.00189232 glycerol teichoic acid (n=45), linked, unsubstituted + 0.00189232 glycerol teichoic acid (n=45), linked, glucose substituted + 0.00189232 glycerol teichoic acid (n=45), linked, D-ala substituted + 0.00868943 Diisoheptadecanoylphosphatidylethanolamine + 0.00868943 Dianteisoheptadecanoylphosphatidylethanolamine + 0.00868943 Phosphatidylglycerol dioctadecanoyl + 0.00868943 Stearoylcardiolipin (B. subtilis) + 0.00868943 Diisoheptadecanoylphosphatidylglycerol + 0.00868943 Isoheptadecanoylcardiolipin (B. subtilis) + 0.00868943 Dianteisoheptadecanoylphosphatidylglycerol + 0.00868943 Anteisoheptadecanoylcardiolipin (B. subtilis) + 0.00189232 tcam + 0.00189232 Peptidoglycan polymer (n subunits) + 0.00189232 Stearoyllipoteichoic acid (n=24), linked, unsubstituted + 0.00189232 Isoheptadecanoyllipoteichoic acid (n=24), linked, unsubstituted + 0.00189232 Anteisoheptadecanoyllipoteichoic acid (n=24), linked, unsubstituted + 0.00189232 Stearoyllipoteichoic acid (n=24), linked, glucose substituted + 0.00189232 Isoheptadecanoyllipoteichoic acid (n=24), linked, glucose substituted + 0.00189232 Anteisoheptadecanoyllipoteichoic acid (n=24), linked, glucose substituted + 0.00189232 Stearoyllipoteichoic acid (n=24), linked, N-acetyl-D-glucosamine + 0.00189232 Isoheptadecanoyllipoteichoic acid (n=24), linked, N-acetyl-D-glucosamine + 0.00189232 Anteisoheptadecanoyllipoteichoic acid (n=24), linked, N-acetyl-D-glucosamine + 0.00189232 Stearoyllipoteichoic acid (n=24), linked, D-alanine substituted + 0.00189232 Isoheptadecanoyllipoteichoic acid (n=24), linked, D-alanine substituted + 0.00189232 Anteisoheptadecanoyllipoteichoic acid (n=24), linked, D-alanine substituted => 0.285899 PPi + 41.2497 Phosphate + 41.257 H+ + 41.257 ADP + 0.0051655 Dimethylbenzimidazole + 0.00756929 Peptidoglycan polymer (n-1 subunits) + 0.0051655 apo-ACP + 0.0051655 Cobinamide + Biomass